One subsystem of SRR9206302.asm1 (Gibbons-Lab/2021_microbiome_course_data), a genome-scale metabolic model of an organism or community that the file does not name: 4 reactions and 2 genes.
The model file names no subsystems; reactions are grouped by the subsystem or pathway that their identifiers have in BiGG, VMH, KEGG or MetaCyc, so a group may be only a fragment of its pathway.

- ATP + CoA + Propionate (n-C3:0) => AMP + Propanoyl-CoA + Diphosphate in the cytosol. Acetyl-CoA synthase (propionate) (EC 6.2.1.17), encoded by k141_9_93.
- CoA + Propionyladenylate <=> AMP + Propanoyl-CoA in the cytosol. PACPT_1, encoded by k141_9_93.
- ATP + Bicarbonate + Propanoyl-CoA => ADP + H+ + (S)-Methylmalonyl-CoA + Phosphate in the cytosol. Propionyl-CoA carboxylase (EC 6.4.1.3), encoded by k141_44_104.
- ATP + Propionate (n-C3:0) <=> Propionyladenylate + Diphosphate in the cytosol. APAT_1, encoded by k141_9_93.

Subsystem: Propanoate metabolism